One subsystem of 203275.8 (emmamglass/PATHGENN), a genome-scale metabolic model of Tannerella forsythia 92A2: 6 reactions and 7 genes.
The model file names no subsystems; reactions are grouped by the subsystem or pathway that their identifiers have in BiGG, VMH, KEGG or MetaCyc, so a group may be only a fragment of its pathway.
Identifiers like acf:AciM339_1462 are KEGG genes, often of other species, which seem to stand in for this genome's matching genes.

1. 5-Formiminotetrahydrofolate:L-glutamate N-formiminotransferase, EC 2.1.2.5
   5-Formiminotetrahydrofolate + L-Glutamate <=> N-Formimino-L-glutamate + Tetrahydrofolate  (cytosol)
   Genes: acf:AciM339_1462 or tfo:BFO_0770

2. 4-imidazolone-5-propanoate amidohydrolase, EC 3.5.2.7
   4-Imidazolone-5-propanoate + H2O => N-Formimino-L-glutamate  (cytosol)
   Genes: tfo:BFO_0771

3. Histidinol dehydrogenase, EC 1.1.1.23
   L-Histidinol + NAD <=> NADH + H+ + L-Histidinal  (cytosol)
   Genes: tpi:TREPR_3204

4. Histidinal dehydrogenase, EC 1.1.1.23
   L-Histidinal + H2O + NAD <=> L-Histidine + NADH + 2 H+  (cytosol)
   Genes: tpi:TREPR_3204

5. L-Histidine Ammonia-Lyase (Urocanate-Forming), EC 4.3.1.3
   L-Histidine => Urocanate + NH3  (cytosol)
   Genes: tfo:BFO_0774 or tfo:BFO_0733

6. 4,5-Dihydro-4-oxo-5-imidazolepropanoate hydro-lyase, EC 4.2.1.49
   4-Imidazolone-5-propanoate <=> H2O + Urocanate  (cytosol)
   Genes: tfo:BFO_0766

Genes: acf:AciM339_1462, tfo:BFO_0770, tfo:BFO_0771, tpi:TREPR_3204, tfo:BFO_0774, tfo:BFO_0733, tfo:BFO_0766

Subsystem: Histidine metabolism